Rickettsia_prowazekii_str._Madrid_E_SEED_model (dengxiao01/model_contorl): Threonine and Lysine Metabolism
Organism: Rickettsia prowazekii str. Madrid E
11 reactions and 7 genes.
The model file names no subsystems; reactions are grouped by the subsystem or pathway that their identifiers have in BiGG, VMH, KEGG or MetaCyc, so a group may be only a fragment of its pathway.

1. mnxr104833c3, EC 2.1.2.1, 4.1.2.48, 4.1.2.5
   L-threonine <-> glycine + acetaldehyde  (cytoplasm)
   Rhea 19625, 19626; KEGG R00751; MetaNetX MNXR104833

2. mnxr190874c3, EC 4.1.1.20
   H(+) + meso-2,6-diaminoheptanedioate -> L-lysine + CO2  (cytoplasm)
   Rhea 15101, 15102; KEGG R00451; MetaNetX MNXR190874

3. mnxr95851c3, EC 1.1.1.381
   (2S)-2-amino-3-oxobutanoate + H(+) -> aminoacetone + CO2  (cytoplasm)
   Genes: none (spontaneous)
   Rhea 25653, 25654; KEGG R03758; MetaNetX MNXR95851

4. mnxr96085c3, EC 2.7.2.4
   L-aspartate + ATP <-> 4-phospho-L-aspartate + ADP  (cytoplasm)
   Genes: peg.709
   Rhea 23776, 23777; KEGG R00480; MetaNetX MNXR96085

5. mnxr96039c3, EC 1.2.1.11
   4-phospho-L-aspartate + H(+) + NADPH -> L-aspartate 4-semialdehyde + NADP(+) + phosphate  (cytoplasm)
   Genes: peg.303
   Rhea 24284, 24285; KEGG R02291; MetaNetX MNXR96039

6. mnxr125801c3, EC 4.2.1.52, 4.3.3.7
   pyruvate + L-aspartate 4-semialdehyde -> H(+) + (S)-2,3-dihydrodipicolinate + 2 H2O  (cytoplasm)
   Genes: peg.414
   Rhea 14845, 14846; MetaNetX MNXR125801

7. mnxr134418c3, EC 1.17.1.8, 1.3.1.26
   H(+) + NADPH + (S)-2,3-dihydrodipicolinate <-> (S)-2,3,4,5-tetrahydrodipicolinate + NADP(+)  (cytoplasm)
   Genes: peg.143
   MetaNetX MNXR134418

8. mnxr188900c3, EC 2.3.1.117
   succinyl-CoA + (S)-2,3,4,5-tetrahydrodipicolinate + H2O <-> (S)-2-succinylamino-6-oxoheptanedioate + CoA  (cytoplasm)
   Genes: peg.187
   Rhea 17325, 17326; KEGG R04365; MetaNetX MNXR188900

9. mnxr104301c3, EC 2.6.1.17
   (S)-2-succinylamino-6-oxoheptanedioate + L-glutamate <-> 2-oxoglutarate + N-succinyl-(2S,6S)-2,6-diaminoheptanedioate  (cytoplasm)
   Rhea 11960, 11961; KEGG R04475; MetaNetX MNXR104301

10. mnxr104300c3, EC 3.5.1.18
   succinate + (2S,6S)-2,6-diaminoheptanedioate <-> N-succinyl-(2S,6S)-2,6-diaminoheptanedioate + H2O  (cytoplasm)
   Genes: peg.825
   Rhea 22608, 22609; KEGG R02734; MetaNetX MNXR104300

11. mnxr97143c3, EC 5.1.1.7
   meso-2,6-diaminoheptanedioate <-> (2S,6S)-2,6-diaminoheptanedioate  (cytoplasm)
   Genes: peg.400
   Rhea 15393, 15394; KEGG R02735; MetaNetX MNXR97143

Genes: peg.825, peg.414, peg.143, peg.187, peg.303, peg.709, peg.400